Selenocompound metabolism in Clostridium difficile (strain R20291)
Subsystem of Path2Models BMID000000141894, a genome-scale metabolic model of Clostridium difficile (strain R20291). It holds 9 reactions and 19 genes.
The model assigns no subsystems; reactions are grouped by the KEGG pathway of their KEGG reaction, so a group may be only a fragment of its pathway. Arrows are two-way because the pipeline did not curate directions.

- 2 H(+) + 3 H2O + 3 NADP(+) + hydrogen selenide <=> 5 H(+) + selenous acid + 3 NADPH in the intracellular. Hydrogen selenide:NADP+ oxidoreductase (EC 1.8.1.2, 1.8.1.9), encoded by CDR20291_1589 or CDR20291_2024 or CDR20291_2243.
- H2O + ATP + hydrogen selenide <=> H(+) + selenophosphate + AMP + phosphate in the intracellular. ATP:selenide, water phosphotransferase (EC 2.7.9.3), encoded by CDR20291_2388 or MetaCyc_GJP4_2465_MONOMER.
- H(+) + phosphate + L-selenocysteinyl-tRNA(Sec) <=> selenophosphate + L-seryl-tRNA(Sec) in the intracellular. selenophosphate:L-seryl-tRNASec selenium transferase (EC 2.9.1.1), encoded by CDR20291_2387 or CDR20291_3501 or MetaCyc_GJP4_2464_MONOMER or MetaCyc_GJP4_3589_MONOMER.
- NH4(+) + 2-oxobutanoate + methylselenol <=> L-selenomethionine + H2O in the intracellular. Selenomethionine methanethiol-lyase (deaminating) (EC 4.4.1.1, 4.4.1.11), encoded by CDR20291_3415.
- diphosphate(3-) + AMP + Sem-tRNA(Met) <=> L-selenomethionine + ATP + tRNA(Met) in the intracellular. Selenomethionine:tRNAMet ligase (AMP-forming) (EC 6.1.1.10), encoded by CDR20291_3375.
- 5 H(+) + L-selenomethionine + tetrahydropteroyltri-L-glutamate(4-) <=> 5 H(+) + selenohomocysteine + 5-methyltetrahydropteroyltri-L-glutamate(4-) in the intracellular. 5-methyltetrahydropteroyltri-L-glutamate:L-selenohomocysteine Se-methyltransferase (EC 2.1.1.13, 2.1.1.14), encoded by CDR20291_3434.
- 2 H(+) + NH4(+) + pyruvate + selenohomocysteine <=> 2 H(+) + L-selenocystathionine + H2O in the intracellular. Selenocystathionine L-homocysteine-lyase (deaminating) (EC 4.4.1.8), encoded by CDR20291_2377 or CDR20291_2584 or CDR20291_2622 or CDR20291_2864 or CDR20291_3263 or MetaCyc_GJP4_2944_MONOMER.
- 2 H2O + 2 NADP(+) + methylselenol <=> 2 H(+) + Methylselenic acid + 2 NADPH in the intracellular. methaneselenol:NADP+ oxidoreductase (EC 1.8.1.9), encoded by CDR20291_1589 or CDR20291_2024 or CDR20291_2243.
- H(+) + L-alanine zwitterion + an oxidized electron acceptor + hydrogen selenide <=> AH2 + L-selenocysteine zwitterion in the intracellular. L-selenocysteine selenide-lyase (L-alanine-forming) (EC 4.4.1.16), encoded by MetaCyc_GJP4_3622_MONOMER.